One subsystem of Generated by homology with MetaCyc database (JunGeng/Microbiota-D3), a genome-scale metabolic model of Parasutterella excrementihominis YIT 11859: 3 reactions and 9 genes.

reaction | equation | compartment | EC | gene rule | PMID
fumarase;fumarate hydratase;fumarase C;fumarase A;fumarase B | (S)-malate ⇌ fumarate + H2O | system | 4.2.1.2 | HMPREF9439_RS00650 [WP_008863330.1] or HMPREF9439_RS02545 [WP_008863587.1] or HMPREF9439_RS03885 [WP_008863780.1] or HMPREF9439_RS03905 [WP_008863784.1] or HMPREF9439_RS03910 [WP_008863785.1] or HMPREF9439_RS06805 [WP_008864280.1] | -
malic enzyme (NAD);malate dehydrogenase;malate dehydrogenase, NAD-requiring;NAD+-dependent malate dehydrogenase | (S)-malate + NAD+ → CO2 + NADH + pyruvate | system | 1.1.1.38 | maeA [WP_008863725.1] or maeA [WP_008864991.1] | -
succinyl-CoA synthetase (ADP-forming);succinate-CoA ligase;Succinyl-CoA ligase;succinyl-CoA ligase | ATP + coenzyme A + succinate ⇌ ADP + phosphate + succinyl-CoA | system | 6.2.1.5 | sucD [WP_008864527.1] or sucC [WP_008864528.1] | -

Subsystem: anaerobic energy metabolism (invertebrates, mitochondrial)